# Metabolic pathways - Arcobacter suis (part 5 of 6)
KEGG pathway asui01100
Organism: Arcobacter suis (Prokaryotes > Bacteria > Campylobacterota > Arcobacter)
The steps and any description are KEGG's general ones. This genome's genes are matched to them by orthology.

Further reactions
  UDP-N-acetyl-alpha-D-glucosamine <=> UDP-2-acetamido-2,6-dideoxy-beta-L-arabino-hexos-4-ulose. UDP-N-acetyl-alpha-D-glucosamine <=> UDP-2-acetamido-2,6-dideoxy-beta-L-arabino-hexos-4-ulose + H2O (R09697, EC 4.2.1.115). Catalysed by UDP-N-acetylglucosamine 4,6-dehydratase: pseB (ASUIS_2471).
  UDP-N-acetyl-alpha-D-glucosamine <=> UDP-2-acetamido-4-dehydro-2,6-dideoxyglucose. UDP-N-acetyl-alpha-D-glucosamine <=> UDP-2-acetamido-4-dehydro-2,6-dideoxyglucose + H2O (R10266, EC 4.2.1.135). Catalysed by UDP-N-acetylglucosamine 4,6-dehydratase: ASUIS_1979.
  L-Threonine <=> 2-Oxobutanoate. L-Threonine <=> 2-Oxobutanoate + Ammonia (R00996, EC 4.3.1.19). Catalysed by threonine dehydratase: ilvA (ASUIS_2293).
  S-Adenosyl-L-homocysteine <=> S-Ribosyl-L-homocysteine. S-Adenosyl-L-homocysteine + H2O <=> S-Ribosyl-L-homocysteine + Adenine (R00194, EC 3.2.2.9). Catalysed by adenosylhomocysteine/aminodeoxyfutalosine nucleosidase: pfs.
  S-Ribosyl-L-homocysteine <=> L-Homocysteine. S-Ribosyl-L-homocysteine <=> (S)-4,5-Dihydroxypentane-2,3-dione + L-Homocysteine (R01291, EC 4.4.1.21). Catalysed by S-ribosylhomocysteine lyase: luxS (ASUIS_0168).
  7,8-Dihydroneopterin 3'-triphosphate <=> 6-Pyruvoyltetrahydropterin. 7,8-Dihydroneopterin 3'-triphosphate <=> 6-Pyruvoyltetrahydropterin + Triphosphate (R04286, EC 4.2.3.12). Catalysed by 6-pyruvoyltetrahydropterin/6-carboxytetrahydropterin synthase: queD.
  6-Amino-6-deoxyfutalosine <=> Futalosine. 6-Amino-6-deoxyfutalosine + H2O <=> Futalosine + Ammonia (R10695, EC 3.5.4.40). Catalysed by aminodeoxyfutalosine deaminase: ASUIS_0604.
  Ammonia <=> L-Glutamine. ATP + L-Glutamate + Ammonia <=> ADP + Orthophosphate + L-Glutamine (R00253, EC 6.3.1.2). Catalysed by glutamine synthetase: glnA (ASUIS_2248).
  Pseudaminic acid <=> CMP-pseudaminic acid. Pseudaminic acid + CTP <=> CMP-pseudaminic acid + Diphosphate (R09843, EC 2.7.7.81). Catalysed by pseudaminic acid cytidylyltransferase: pseF (ASUIS_2469).
  (2R)-3-Sulfolactate <=> 3-Sulfopyruvate. (2R)-3-Sulfolactate + NAD+ <=> 3-Sulfopyruvate + NADH + H+ (R07136, EC 1.1.1.37). Catalysed by malate dehydrogenase: mdh.
  O-Phospho-L-homoserine <=> L-Threonine. O-Phospho-L-homoserine + H2O <=> L-Threonine + Orthophosphate (R01466, EC 4.2.3.1). Catalysed by threonine synthase: thrC (ASUIS_2298).
  1-Dephospho-KDO2-lipid A <=> 1-PEtN-KDO2-lipid A. Phosphatidylethanolamine + 1-Dephospho-KDO2-lipid A <=> Diacylglycerol + 1-PEtN-KDO2-lipid A (R12202, EC 2.7.8.43). Catalysed by lipid A ethanolaminephosphotransferase: ASUIS_2616.
  4'-Dephosphorylated 1-PEtN-KDO-lipid A <=> H. pylori KDO-lipid A. 4'-Dephosphorylated 1-PEtN-KDO-lipid A + H2O <=> H. pylori KDO-lipid A + (R)-3-(Tetradecanoyloxy)hexadecanoic acid (R12204, EC 3.1.1.-). Catalysed by lipid A 3-O-deacylase: ASUIS_1688.
  L-Serine <=> Pyruvate. L-Serine <=> Pyruvate + Ammonia (R00220, EC 4.3.1.19). Catalysed by threonine dehydratase: ilvA.
  8-Amino-7-(carboxyamino)nonanoate <=> Dethiobiotin. 8-Amino-7-(carboxyamino)nonanoate + ATP <=> Dethiobiotin + ADP + Orthophosphate (R12934, EC 6.3.3.3). Catalysed by dethiobiotin synthetase: bioD.
  1D-myo-Inositol 3-phosphate <=> myo-Inositol. 1D-myo-Inositol 3-phosphate + H2O <=> myo-Inositol + Orthophosphate (R01187, EC 3.1.3.25). Catalysed by myo-inositol-1(or 4)-monophosphatase: suhB (ASUIS_0563), ASUIS_2087.
  Dihydrolipoylprotein <=> Lipoylprotein. Dihydrolipoylprotein + NAD+ <=> Lipoylprotein + NADH + H+ (R03815, EC 1.8.1.4). Catalysed by dihydrolipoyl dehydrogenase: lpdA.
  1-Acyl-sn-glycerol 3-phosphate <=> Phosphatidate. Phosphatidate + CoA <=> 1-Acyl-sn-glycerol 3-phosphate + Acyl-CoA (R02241, EC 2.3.1.51). Catalysed by 1-acyl-sn-glycerol-3-phosphate acyltransferase: ASUIS_1638, plsC (ASUIS_2387).
  (S)-1-Pyrroline-5-carboxylate <=> L-Proline. L-Proline + NAD+ <=> (S)-1-Pyrroline-5-carboxylate + NADH + H+ (R01248, EC 1.5.1.2). Catalysed by pyrroline-5-carboxylate reductase: proC.
  Sedoheptulose 7-phosphate <=> D-glycero-alpha-D-manno-Heptose 7-phosphate (R09769, EC 5.3.1.28). Catalysed by D-sedoheptulose 7-phosphate isomerase: gmhA.
  UDP-N-acetyl-D-galactosamine <=> UDP-N-acetyl-D-galactosaminuronic acid. UDP-N-acetyl-D-galactosamine + 2 NAD+ + H2O <=> UDP-N-acetyl-D-galactosaminuronic acid + 2 NADH + 2 H+ (R06894, EC 1.1.1.-). Catalysed by UDP-N-acetyl-D-glucosamine/UDP-N-acetyl-D-galactosamine dehydrogenase: ASUIS_2002, ASUIS_2082.
  Prephenate <=> Phenylpyruvate. Prephenate <=> Phenylpyruvate + H2O + CO2 (R01373, EC 4.2.1.51). Catalysed by chorismate mutase / prephenate dehydratase: pheA.
  Phenylpyruvate <=> L-Phenylalanine. L-Phenylalanine + 2-Oxoglutarate <=> Phenylpyruvate + L-Glutamate (R00694, EC 2.6.1.1, 2.6.1.9). Catalysed by aspartate aminotransferase: aspB; histidinol-phosphate aminotransferase: ASUIS_1920, hisC.
  L-Arogenate <=> L-Phenylalanine. L-Arogenate <=> L-Phenylalanine + H2O + CO2 (R00691, EC 4.2.1.51). Catalysed by chorismate mutase / prephenate dehydratase: pheA.
  D-Glucose 1-phosphate <=> D-Glucose 6-phosphate (R08639, EC 5.4.2.2). Catalysed by phosphoglucomutase: pgmA; phosphomannomutase / phosphoglucomutase: ASUIS_2025.
  Thiosulfate <=> Tetrathionate. 2 Thiosulfate + 2 Ferricytochrome c <=> Tetrathionate + 2 Ferrocytochrome c (R00029, EC 1.8.2.2). Catalysed by thiosulfate dehydrogenase: ASUIS_1671.
  Hexadecanoic acid <=> Palmitoyl-CoA. ATP + Hexadecanoic acid + CoA <=> AMP + Palmitoyl-CoA + Diphosphate (R01280, EC 6.2.1.3). Catalysed by long-chain-fatty-acid---CoA ligase: fadD (ASUIS_1055).
  Ubiquinone + NADH + H+ => Ubiquinol + NAD+. Ubiquinone + NADH + H+ + 4 H+ <=> Ubiquinol + NAD+ + 4 H+ (R11945, EC 7.1.1.2). Catalysed by NADH-quinone oxidoreductase subunit A: nuoA (ASUIS_0403), nuoA2 (ASUIS_2495); NADH-quinone oxidoreductase subunit B: nuoB (ASUIS_0402), nuoB2 (ASUIS_2494); NADH-quinone oxidoreductase subunit C: nuoC2 (ASUIS_2493); NADH-quinone oxidoreductase subunit D: nuoD2 (ASUIS_2492); NADH-quinone oxidoreductase subunit E: nuoE (ASUIS_0400), nuoE2 (ASUIS_2491); NADH-quinone oxidoreductase subunit F: nuoF (ASUIS_0399), ASUIS_2490; NADH-quinone oxidoreductase subunit G: nuoG (ASUIS_0397), nuoG2 (ASUIS_2489); NADH-quinone oxidoreductase subunit H: nuoH (ASUIS_0396), nuoH2 (ASUIS_2488); NADH-quinone oxidoreductase subunit I: nuoI (ASUIS_0395), nuoI2 (ASUIS_2487); NADH-quinone oxidoreductase subunit J: nuoJ (ASUIS_0394), nuoJ2 (ASUIS_2486); NADH-quinone oxidoreductase subunit K: nuoK (ASUIS_0393), nuoK2 (ASUIS_2485); NADH-quinone oxidoreductase subunit L: nuoL (ASUIS_0392), nuoL2 (ASUIS_2484); NADH-quinone oxidoreductase subunit M: nuoM (ASUIS_0391), nuoM2 (ASUIS_2483); NADH-quinone oxidoreductase subunit N: nuoN (ASUIS_0390), nuoN2 (ASUIS_2482); NADH-quinone oxidoreductase subunit C/D: nuoCD (ASUIS_0401).
  D-Ribose 5-phosphate <=> 5-Phospho-alpha-D-ribose 1-diphosphate. ATP + D-Ribose 5-phosphate <=> AMP + 5-Phospho-alpha-D-ribose 1-diphosphate (R01049, EC 2.7.6.1). Catalysed by ribose-phosphate pyrophosphokinase: prs (ASUIS_0597).
  Thiosulfate <=> Sulfate. Thiosulfate + 5 H2O + 8 Ferricytochrome c <=> 2 Sulfate + 8 Ferrocytochrome c + 10 H+ (R10151). Catalysed by L-cysteine S-thiosulfotransferase: soxA (ASUIS_0667); L-cysteine S-thiosulfotransferase: soxX (ASUIS_0664); S-sulfosulfanyl-L-cysteine sulfohydrolase: soxB (ASUIS_0669); sulfane dehydrogenase subunit SoxC: soxC (ASUIS_0662); sulfur-oxidizing protein SoxY: soxY (ASUIS_0665); sulfur-oxidizing protein SoxZ: soxZ (ASUIS_0666); S-disulfanyl-L-cysteine oxidoreductase SoxD: soxD (ASUIS_0663).
  Hydrogen sulfide <=> Sulfur. Hydrogen sulfide + 2 Ferricytochrome c <=> Sulfur + 2 Ferrocytochrome c + 2 H+ (R09499, EC 1.8.2.3). Catalysed by sulfide dehydrogenase [flavocytochrome c] flavoprotein chain: ASUIS_0989; cytochrome subunit of sulfide dehydrogenase: ASUIS_0990.
  2-Oxoadipate <=> Glutaryl-CoA. 2-Oxoadipate + CoA + NAD+ <=> Glutaryl-CoA + CO2 + NADH + H+ (R01933, EC 1.2.1.-). Catalysed by dihydrolipoyl dehydrogenase: lpdA.
  Malonyl-[acyl-carrier protein] + Hexadecanoyl-[acp] <=> 3-Oxostearoyl-[acp]. Hexadecanoyl-[acp] + Malonyl-[acyl-carrier protein] <=> 3-Oxostearoyl-[acp] + Acyl-carrier protein + CO2 (R07762, EC 2.3.1.179). Catalysed by 3-oxoacyl-[acyl-carrier-protein] synthase II: fabF.
  3-Oxostearoyl-[acp] <=> (3R)-3-Hydroxyoctadecanoyl-[acyl-carrier protein]. 3-Oxostearoyl-[acp] + NADPH + H+ <=> (3R)-3-Hydroxyoctadecanoyl-[acyl-carrier protein] + NADP+ (R07763, EC 1.1.1.100). Catalysed by 3-oxoacyl-[acyl-carrier protein] reductase: ASUIS_1964, fabG, ASUIS_2456.
  (3R)-3-Hydroxyoctadecanoyl-[acyl-carrier protein] <=> (2E)-Octadecenoyl-[acp]. (3R)-3-Hydroxyoctadecanoyl-[acyl-carrier protein] <=> (2E)-Octadecenoyl-[acp] + H2O (R07764, EC 2.3.1.-, 4.2.1.-). Catalysed by 3-hydroxyacyl-[acyl-carrier-protein] dehydratase: fabZ.
  (2E)-Octadecenoyl-[acp] <=> Octadecanoyl-[acyl-carrier protein]. (2E)-Octadecenoyl-[acp] + NADH + H+ <=> Octadecanoyl-[acyl-carrier protein] + NAD+ (R07765, EC 1.3.1.9). Catalysed by enoyl-[acyl-carrier protein] reductase I: fabI.
  CoA <=> Acyl-carrier protein. CoA + Apo-[acyl-carrier protein] <=> Adenosine 3',5'-bisphosphate + Acyl-carrier protein (R01625, EC 2.7.8.7). Catalysed by holo-[acyl-carrier protein] synthase: acpS (ASUIS_0293).
  (S)-3-Hydroxybutanoyl-CoA <=> (R)-3-Hydroxybutanoyl-CoA (R03276, EC 5.1.2.3). Catalysed by 3-hydroxyacyl-CoA dehydrogenase / enoyl-CoA hydratase / 3-hydroxybutyryl-CoA epimerase: fadJ.
  Propanoyl-CoA <=> Propanoyl phosphate. Propanoyl-CoA + Orthophosphate <=> Propanoyl phosphate + CoA (R00921, EC 2.3.1.8). Catalysed by phosphate acetyltransferase: pta.
  Propanoyl-CoA <=> 2-Methylacetoacetyl-CoA. Propanoyl-CoA + Acetyl-CoA <=> CoA + 2-Methylacetoacetyl-CoA (R00927, EC 2.3.1.16). Catalysed by acetyl-CoA acyltransferase: fadI.
  Fumarate <=> L-Aspartate. L-Aspartate <=> Fumarate + Ammonia (R00490, EC 4.3.1.1). Catalysed by aspartate ammonia-lyase: aspA (ASUIS_1815).
  L-Glutamate <=> L-Glutamine. L-Glutamine + H2O <=> L-Glutamate + Ammonia (R00256, EC 3.5.1.2, 6.3.5.5). Catalysed by glutaminase: glsA (ASUIS_2630); carbamoyl-phosphate synthase large subunit: carB; carbamoyl-phosphate synthase small subunit: carA; phosphoribosylformylglycinamidine synthase subunit PurQ / glutaminase: purQ.
  2-Oxoglutaramate <=> 2-Oxoglutarate. 2-Oxoglutaramate + H2O <=> 2-Oxoglutarate + Ammonia (R00269, EC 3.5.1.3). Catalysed by omega-amidase: ASUIS_2026.
  L-Glutamate <=> D-Glutamate (R00260, EC 5.1.1.3). Catalysed by glutamate racemase: murI (ASUIS_0355).
  2-Oxoglutarate <=> L-Glutamate. 2 L-Glutamate + NADP+ <=> L-Glutamine + 2-Oxoglutarate + NADPH + H+ (R00114, EC 1.4.1.13). Catalysed by glutamate synthase (NADPH) large chain: gltB; glutamate synthase (NADPH) small chain: ASUIS_0070, gltD.
  (4R)-4-Hydroxy-2-oxoglutarate <=> L-erythro-4-Hydroxyglutamate. L-erythro-4-Hydroxyglutamate + 2-Oxoglutarate <=> (4R)-4-Hydroxy-2-oxoglutarate + L-Glutamate (R05052, EC 2.6.1.1). Catalysed by aspartate aminotransferase: aspB.
  Glyoxylate <=> Glycolate. Glycolate + Acceptor <=> Glyoxylate + Reduced acceptor (R00476, EC 1.1.99.14). Catalysed by glycolate dehydrogenase FAD-linked subunit: ASUIS_2129; glycolate dehydrogenase iron-sulfur subunit: ASUIS_1369.
  Ammonia <=> Hydroxylamine. Ammonia + NAD+ + H2O <=> Hydroxylamine + NADH + H+ (R00143, EC 1.7.99.1). Catalysed by hydroxylamine reductase: ASUIS_0068.
  Acetate <=> Acetyl adenylate. ATP + Acetate <=> Diphosphate + Acetyl adenylate (R00316, EC 6.2.1.1). Catalysed by acetyl-CoA synthetase: ASUIS_2142.
  Acetyl adenylate <=> Acetyl-CoA. Acetyl adenylate + CoA <=> AMP + Acetyl-CoA (R00236, EC 6.2.1.1). Catalysed by acetyl-CoA synthetase: ASUIS_2142.
  Acetaldehyde <=> Acetate. Acetaldehyde + NADP+ + H2O <=> Acetate + NADPH + H+ (R00711, EC 1.2.1.-). Catalysed by aldehyde dehydrogenase: aldB (ASUIS_0454).
  Pyruvate <=> (R)-Lactate. (R)-Lactate + Acceptor <=> Pyruvate + Reduced acceptor (R00297, EC 1.1.99.6). Catalysed by D-lactate dehydrogenase: ASUIS_0077.
  Pyruvate <=> L-Cysteine. L-Cysteine + H2O <=> Hydrogen sulfide + Pyruvate + Ammonia (R00782, EC 4.4.1.13). Catalysed by cysteine-S-conjugate beta-lyase: metC; cysteine-S-conjugate beta-lyase: ASUIS_0404.
  L-Cystine <=> Thiocysteine. L-Cystine + H2O <=> Pyruvate + Ammonia + Thiocysteine (R02408, EC 4.4.1.13). Catalysed by cysteine-S-conjugate beta-lyase: metC; cysteine-S-conjugate beta-lyase: ASUIS_0404.
  L-Cysteate <=> 3-Sulfopyruvate. L-Cysteate + 2-Oxoglutarate <=> 3-Sulfopyruvate + L-Glutamate (R02433, EC 2.6.1.1). Catalysed by aspartate aminotransferase: aspB.
  D-Alanine <=> D-Alanyl-D-alanine. ATP + 2 D-Alanine <=> ADP + Orthophosphate + D-Alanyl-D-alanine (R01150, EC 6.3.2.4). Catalysed by D-alanine-D-alanine ligase: ddlA (ASUIS_0872).
  D-Alanine <=> O-D-Alanyl-poly(ribitol phosphate). ATP + D-Alanine + Poly(ribitol phosphate) <=> AMP + Diphosphate + O-D-Alanyl-poly(ribitol phosphate) (R02718, EC 6.1.1.13). Catalysed by D-alanine--poly(phosphoribitol) ligase subunit 1: dltA (ASUIS_1934); D-alanine--poly(phosphoribitol) ligase subunit 2: dltC (ASUIS_1937).
  Pyruvate <=> Mercaptopyruvate. Mercaptopyruvate + Thioredoxin <=> Hydrogen sulfide + Pyruvate + Thioredoxin disulfide (R03105, EC 2.8.1.2). Catalysed by thiosulfate/3-mercaptopyruvate sulfurtransferase: ASUIS_1113.
  3-Sulfinylpyruvate <=> 3-Sulfino-L-alanine. 3-Sulfino-L-alanine + 2-Oxoglutarate <=> 3-Sulfinylpyruvate + L-Glutamate (R02619, EC 2.6.1.1). Catalysed by aspartate aminotransferase: aspB.
  L-Cysteine + [Enzyme]-cysteine <=> [Enzyme]-S-sulfanylcysteine. [Enzyme]-cysteine + L-Cysteine <=> [Enzyme]-S-sulfanylcysteine + L-Alanine (R07460, EC 2.8.1.7). Catalysed by cysteine desulfurase: iscS (ASUIS_0712), ASUIS_0987.
  Mercaptopyruvate <=> L-Cysteine. L-Cysteine + 2-Oxoglutarate <=> Mercaptopyruvate + Glutamate (R00896, EC 2.6.1.1). Catalysed by aspartate aminotransferase: aspB.
  Methylglyoxal <=> Hydroxyacetone. Methylglyoxal + NADPH + H+ <=> Hydroxyacetone + NADP+ (R02528, EC 1.1.1.-). Catalysed by NADP-dependent alcohol dehydrogenase: ASUIS_0163.
  Phosphoenolpyruvate <=> Pyruvate. Nucleoside triphosphate + Pyruvate <=> NDP + Phosphoenolpyruvate (R02320, EC 2.7.1.40). Catalysed by pyruvate kinase: pykF.
  Oxaloacetate <=> L-Aspartate. L-Aspartate + H2O + Oxygen <=> Oxaloacetate + Ammonia + Hydrogen peroxide (R00357, EC 1.4.3.16). Catalysed by L-aspartate oxidase: nadB.
  Oxaloacetate <=> Pyruvate. Oxaloacetate + 2 Sodium cation <=> Pyruvate + CO2 + 2 Sodium cation (R12212, EC 7.2.4.2). Catalysed by oxaloacetate decarboxylase (Na+ extruding) subunit gamma: oadG1 (ASUIS_0230), oadG2 (ASUIS_1324); carboxybiotin decarboxylase: oadB2 (ASUIS_1326).
  L-Threonine O-3-phosphate <=> D-1-Aminopropan-2-ol O-phosphate. L-Threonine O-3-phosphate <=> D-1-Aminopropan-2-ol O-phosphate + CO2 (R06530, EC 4.1.1.81). Catalysed by threonine-phosphate decarboxylase: cobD (ASUIS_2418).
  2-Oxoglutarate <=> Succinyl-CoA. 2-Oxoglutarate + CoA + NAD+ <=> Succinyl-CoA + CO2 + NADH + H+ (R08549, EC 1.2.1.105). Catalysed by dihydrolipoyl dehydrogenase: lpdA.
  D-Glutamate <=> D-Glutamine. D-Glutamine + H2O <=> D-Glutamate + Ammonia (R01579, EC 3.5.1.2). Catalysed by glutaminase: glsA; phosphoribosylformylglycinamidine synthase subunit PurQ / glutaminase: purQ.
  2-Methylprop-2-enoyl-CoA <=> (S)-3-Hydroxyisobutyryl-CoA. 2-Methylprop-2-enoyl-CoA + H2O <=> (S)-3-Hydroxyisobutyryl-CoA (R04224, EC 4.2.1.17). Catalysed by 3-hydroxyacyl-CoA dehydrogenase / enoyl-CoA hydratase / 3-hydroxybutyryl-CoA epimerase: fadJ.
  (S)-3-Hydroxyisobutyrate <=> (S)-Methylmalonate semialdehyde. (S)-3-Hydroxyisobutyrate + NAD+ <=> (S)-Methylmalonate semialdehyde + NADH + H+ (R05066, EC 1.1.1.31). Catalysed by 3-hydroxyisobutyrate dehydrogenase: ASUIS_0246, ASUIS_1120.
  (9Z,12Z,15Z)-Octadecatrienoic acid <=> Phosphatidylcholine. Phosphatidylcholine + H2O <=> 1-Acyl-sn-glycero-3-phosphocholine + (9Z,12Z,15Z)-Octadecatrienoic acid (R07859, EC 3.1.1.4). Catalysed by phospholipase A1/A2: pldA (ASUIS_1720).
  (9Z,12Z,15Z)-Octadecatrienoic acid <=> Phosphatidylcholine. Phosphatidylcholine + H2O <=> 2-Acyl-sn-glycero-3-phosphocholine + (9Z,12Z,15Z)-Octadecatrienoic acid (R07860, EC 3.1.1.32). Catalysed by phospholipase A1/A2: pldA.
  D-Phenylalanine <=> Phenylpyruvate. D-Phenylalanine + H2O + Quinone <=> Phenylpyruvate + Ammonia + Hydroquinone (R01374, EC 1.4.5.1). Catalysed by D-amino-acid dehydrogenase: ASUIS_0877.
  (S)-4-Hydroxymandelate <=> 4-Hydroxyphenylglyoxylate. (S)-4-Hydroxymandelate + Oxygen <=> 4-Hydroxyphenylglyoxylate + Hydrogen peroxide (R06633, EC 1.1.3.46). Catalysed by 4-hydroxymandelate oxidase: ASUIS_0518.
  GTP <=> Guanosine 3'-diphosphate 5'-triphosphate. ATP + GTP <=> AMP + Guanosine 3'-diphosphate 5'-triphosphate (R00429, EC 2.7.6.5). Catalysed by GTP diphosphokinase / guanosine-3',5'-bis(diphosphate) 3'-diphosphatase: spoT (ASUIS_0743).
  Guanosine 3'-diphosphate 5'-triphosphate <=> Guanosine 3',5'-bis(diphosphate). Guanosine 3'-diphosphate 5'-triphosphate + H2O <=> Guanosine 3',5'-bis(diphosphate) + Orthophosphate (R03409, EC 3.6.1.11, 3.6.1.40). Catalysed by exopolyphosphatase / guanosine-5'-triphosphate,3'-diphosphate pyrophosphatase: ASUIS_1407, gppA (ASUIS_2085).
  Guanosine 3',5'-bis(diphosphate) <=> GDP. Guanosine 3',5'-bis(diphosphate) + H2O <=> GDP + Diphosphate (R00336, EC 3.1.7.2). Catalysed by GTP diphosphokinase / guanosine-3',5'-bis(diphosphate) 3'-diphosphatase: spoT; guanosine-3',5'-bis(diphosphate) 3'-pyrophosphohydrolase: ASUIS_1716.
  GDP <=> GTP. GTP + Pyruvate <=> GDP + Phosphoenolpyruvate (R00430, EC 2.7.1.40). Catalysed by pyruvate kinase: pykF.
  3',5'-Cyclic GMP <=> GMP. 3',5'-Cyclic GMP + H2O <=> GMP (R01234, EC 3.1.4.17). Catalysed by 3',5'-cyclic-nucleotide phosphodiesterase: ASUIS_0445.
  Guanine <=> GMP. GMP + Diphosphate <=> Guanine + 5-Phospho-alpha-D-ribose 1-diphosphate (R01229, EC 2.4.2.22). Catalysed by xanthine phosphoribosyltransferase: ASUIS_1729.
  Xanthine <=> Xanthosine 5'-phosphate. Xanthosine 5'-phosphate + Diphosphate <=> Xanthine + 5-Phospho-alpha-D-ribose 1-diphosphate (R02142, EC 2.4.2.22). Catalysed by xanthine phosphoribosyltransferase: ASUIS_1729.
  Xanthosine 5'-phosphate <=> Xanthosine. Xanthosine 5'-phosphate + H2O <=> Xanthosine + Orthophosphate (R02719, EC 3.1.3.5). Catalysed by 5'-nucleotidase: ASUIS_1852; 5'/3'-nucleotidase: umpG.
  Xanthosine <=> Xanthine. Xanthosine + Orthophosphate <=> Xanthine + alpha-D-Ribose 1-phosphate (R02297, EC 2.4.2.1). Catalysed by purine/pyrimidine-nucleoside phosphorylase: ASUIS_0781, ASUIS_1146.
  dGTP <=> dGMP. dGTP + H2O <=> dGMP + Diphosphate (R01855, EC 3.6.1.-). Catalysed by XTP/dITP diphosphohydrolase: ASUIS_0685.
  Deoxyguanosine <=> dGMP. dGMP + H2O <=> Deoxyguanosine + Orthophosphate (R01968, EC 3.1.3.5). Catalysed by 5'-nucleotidase: ASUIS_1852; 5'/3'-nucleotidase: umpG.
  GTP <=> dGTP. GTP + Formate <=> dGTP + CO2 + H2O (R11633, EC 1.1.98.6). Catalysed by ribonucleoside-triphosphate reductase (formate): nrdD2 (ASUIS_1346).
  Tetrahydrofolate <=> 10-Formyltetrahydrofolate. 10-Formyltetrahydrofolate + H2O <=> Formate + Tetrahydrofolate (R00944, EC 3.5.1.10). Catalysed by formyltetrahydrofolate deformylase: purU (ASUIS_1251).
  Folinic acid <=> 5,10-Methenyltetrahydrofolate. ATP + Folinic acid + H+ <=> ADP + Orthophosphate + 5,10-Methenyltetrahydrofolate (R02301, EC 6.3.3.2). Catalysed by 5-formyltetrahydrofolate cyclo-ligase: fau (ASUIS_1679).
  Tetrahydrofolate <=> 10-Formyltetrahydrofolate. L-Methionyl-tRNA + 10-Formyltetrahydrofolate <=> Tetrahydrofolate + N-Formylmethionyl-tRNA (R03940, EC 2.1.2.9). Catalysed by methionyl-tRNA formyltransferase: fmt (ASUIS_1839).
  Tetrahydrofolate <=> 5,10-Methenyltetrahydrofolate. 5'-Phosphoribosylglycinamide + 5,10-Methenyltetrahydrofolate + H2O <=> 5'-Phosphoribosyl-N-formylglycinamide + Tetrahydrofolate (R04326, EC 2.1.2.2). Catalysed by phosphoribosylglycinamide formyltransferase 1: purN.
  L-Methionine <=> Methanethiol. O-Acetyl-L-homoserine + Methanethiol <=> L-Methionine + Acetate (R00651, EC 2.5.1.49). Catalysed by O-acetylhomoserine (thiol)-lyase: metY (ASUIS_2596).
  Thiosulfate <=> Sulfite. Thiosulfate + Cyanide ion <=> Sulfite + Thiocyanate (R01931, EC 2.8.1.1). Catalysed by thiosulfate/3-mercaptopyruvate sulfurtransferase: ASUIS_1113; thiosulfate sulfurtransferase: ASUIS_1642.
  Adenylyl sulfate <=> P1,P4-Bis(5'-adenosyl)tetraphosphate. Adenylyl sulfate + ATP <=> Sulfate + P1,P4-Bis(5'-adenosyl)tetraphosphate (R01618, EC 2.7.7.53). Catalysed by ATP adenylyltransferase: ASUIS_0875.
  Adenosine <=> Adenine. Adenosine + Orthophosphate <=> Adenine + alpha-D-Ribose 1-phosphate (R01561, EC 2.4.2.1). Catalysed by purine-nucleoside/S-methyl-5'-thioadenosine phosphorylase / adenosine deaminase: ASUIS_1250; purine/pyrimidine-nucleoside phosphorylase: ASUIS_0781, ASUIS_1146.
  AMP <=> Adenine. AMP + Diphosphate <=> Adenine + 5-Phospho-alpha-D-ribose 1-diphosphate (R00190, EC 2.4.2.7). Catalysed by adenine phosphoribosyltransferase: apt (ASUIS_0759).
  P1,P4-Bis(5'-adenosyl)tetraphosphate <=> ADP. ADP + ATP <=> Orthophosphate + P1,P4-Bis(5'-adenosyl)tetraphosphate (R00126, EC 2.7.7.53). Catalysed by ATP adenylyltransferase: ASUIS_0875.
  3',5'-Cyclic AMP <=> AMP. 3',5'-Cyclic AMP + H2O <=> AMP (R00191, EC 3.1.4.17). Catalysed by 3',5'-cyclic-nucleotide phosphodiesterase: ASUIS_0445.
  dATP <=> dADP. dATP + Pyruvate <=> dADP + Phosphoenolpyruvate (R01138, EC 2.7.1.40). Catalysed by pyruvate kinase: pykF.
  dADP <=> dAMP. ATP + dAMP <=> ADP + dADP (R01547, EC 2.7.4.3). Catalysed by adenylate kinase: adkII, adk.
  dAMP <=> Deoxyadenosine. dAMP + H2O <=> Deoxyadenosine + Orthophosphate (R02088, EC 3.1.3.5). Catalysed by 5'-nucleotidase: ASUIS_1852; 5'/3'-nucleotidase: umpG.
  ATP <=> dATP. ATP + Formate <=> dATP + CO2 + H2O (R11634, EC 1.1.98.6). Catalysed by ribonucleoside-triphosphate reductase (formate): nrdD2.
  1-(5'-Phosphoribosyl)-5-amino-4-imidazolecarboxamide <=> 5-Amino-4-imidazolecarboxyamide. 1-(5'-Phosphoribosyl)-5-amino-4-imidazolecarboxamide + Diphosphate <=> 5-Amino-4-imidazolecarboxyamide + 5-Phospho-alpha-D-ribose 1-diphosphate (R04378, EC 2.4.2.7). Catalysed by adenine phosphoribosyltransferase: apt.
  Dimethylallyl diphosphate <=> tRNA containing 6-isopentenyladenosine. Dimethylallyl diphosphate + tRNA adenine <=> Diphosphate + tRNA containing 6-isopentenyladenosine (R01122, EC 2.5.1.75). Catalysed by tRNA dimethylallyltransferase: miaA (ASUIS_0125).
  2-Oxobutanoate <=> Propanoyl-CoA. 2 Oxidized ferredoxin + 2-Oxobutanoate + CoA <=> 2 Reduced ferredoxin + Propanoyl-CoA + CO2 + 2 H+ (R01199, EC 1.2.7.1). Catalysed by pyruvate ferredoxin oxidoreductase alpha subunit: porA; pyruvate ferredoxin oxidoreductase beta subunit: porB; pyruvate ferredoxin oxidoreductase delta subunit: porD; pyruvate ferredoxin oxidoreductase gamma subunit: porG.
  D-Fructose 1-phosphate <=> Glycerone phosphate. D-Fructose 1-phosphate <=> Glycerone phosphate + D-Glyceraldehyde (R02568, EC 4.1.2.13). Catalysed by fructose-bisphosphate aldolase, class II: fbaA.
  CTP <=> CMP. CTP + H2O <=> CMP + Diphosphate (R00515, EC 3.6.1.-). Catalysed by nucleoside triphosphate pyrophosphatase: ASUIS_2364, maf (ASUIS_2368).
  CMP <=> Cytidine. CMP + H2O <=> Cytidine + Orthophosphate (R00511, EC 3.1.3.5). Catalysed by 5'-nucleotidase: ASUIS_1852; 5'/3'-nucleotidase: umpG.
  Cytidine <=> Cytosine. Cytidine + Orthophosphate <=> Cytosine + alpha-D-Ribose 1-phosphate (R02296, EC 2.4.2.2). Catalysed by purine/pyrimidine-nucleoside phosphorylase: ASUIS_0781, ASUIS_1146.
  dUDP <=> dUMP. ATP + dUMP <=> ADP + dUDP (R02098, EC 2.7.4.9). Catalysed by dTMP kinase: tmk.
  dUMP <=> dCMP. dCMP + H2O <=> dUMP + Ammonia (R01663, EC 3.5.4.12). Catalysed by dCMP deaminase: ASUIS_0085.
  dUTP <=> UTP. UTP + Formate <=> dUTP + CO2 + H2O (R11635, EC 1.1.98.6). Catalysed by ribonucleoside-triphosphate reductase (formate): nrdD2.
  CTP <=> dCTP. CTP + Formate <=> dCTP + CO2 + H2O (R11636, EC 1.1.98.6). Catalysed by ribonucleoside-triphosphate reductase (formate): nrdD2.
  Glutaconyl-1-CoA <=> Crotonoyl-CoA. Glutaconyl-1-CoA <=> Crotonoyl-CoA + CO2 (R03028, EC 1.3.8.6, 7.2.4.5). Catalysed by carboxybiotin decarboxylase: oadB2.
  L-Serine <=> 5,10-Methylenetetrahydromethanopterin. L-Serine + 5,6,7,8-Tetrahydromethanopterin <=> 5,10-Methylenetetrahydromethanopterin + Glycine + H2O (R09099, EC 2.1.2.1). Catalysed by glycine hydroxymethyltransferase: glyA1, glyA2.
  Chitobiose <=> N-Acetyl-D-glucosamine. Chitobiose + H2O <=> 2 N-Acetyl-D-glucosamine (R00022, EC 3.2.1.52). Catalysed by beta-N-acetylhexosaminidase: ASUIS_1175.
  Uroporphyrinogen I <=> Coproporphyrinogen I. Uroporphyrinogen I <=> Coproporphyrinogen I + 4 CO2 (R04972, EC 4.1.1.37). Catalysed by uroporphyrinogen decarboxylase: hemE.
  Hydroxyproline <=> L-1-Pyrroline-3-hydroxy-5-carboxylate. Hydroxyproline + NAD+ <=> L-1-Pyrroline-3-hydroxy-5-carboxylate + NADH + H+ (R03291, EC 1.5.1.2). Catalysed by pyrroline-5-carboxylate reductase: proC.
  Hydroxyproline <=> L-1-Pyrroline-3-hydroxy-5-carboxylate. Hydroxyproline + NADP+ <=> L-1-Pyrroline-3-hydroxy-5-carboxylate + NADPH + H+ (R03293, EC 1.5.1.2). Catalysed by pyrroline-5-carboxylate reductase: proC.
  alpha-D-Ribose 1-phosphate <=> D-Ribose 5-phosphate (R01057, EC 5.4.2.2). Catalysed by phosphoglucomutase: pgmA; phosphomannomutase / phosphoglucomutase: ASUIS_2025.
  UMP <=> UTP. UTP + H2O <=> UMP + Diphosphate (R00662, EC 3.6.1.-). Catalysed by nucleoside triphosphate pyrophosphatase: ASUIS_2364, maf; UTP pyrophosphatase: ASUIS_0383.
  UMP <=> Uridine. UMP + H2O <=> Uridine + Orthophosphate (R00963, EC 3.1.3.5). Catalysed by 5'-nucleotidase: ASUIS_1852; 5'/3'-nucleotidase: umpG.
  UMP <=> Uracil. UMP + Diphosphate <=> Uracil + 5-Phospho-alpha-D-ribose 1-diphosphate (R00966, EC 2.4.2.9). Catalysed by uracil phosphoribosyltransferase: upp (ASUIS_1726).
  Thiamin diphosphate <=> Thiamin triphosphate. Thiamin diphosphate + ADP <=> Thiamin triphosphate + AMP (R11319, EC 2.7.4.3). Catalysed by adenylate kinase: adkII, adk.
  Inositol 1-phosphate <=> myo-Inositol. Inositol 1-phosphate + H2O <=> myo-Inositol + Orthophosphate (R01185, EC 3.1.3.25). Catalysed by myo-inositol-1(or 4)-monophosphatase: suhB, ASUIS_2087.
  2-Polyprenyl-6-methoxy-1,4-benzoquinone <=> 2-Polyprenyl-3-methyl-6-methoxy-1,4-benzoquinone. 2-Polyprenyl-6-methoxy-1,4-benzoquinone + S-Adenosyl-L-methionine <=> 2-Polyprenyl-3-methyl-6-methoxy-1,4-benzoquinone + S-Adenosyl-L-homocysteine (R08774). Catalysed by demethylmenaquinone methyltransferase / 2-methoxy-6-polyprenyl-1,4-benzoquinol methylase: ubiE.
  Carboxynorspermidine <=> Norspermidine. Carboxynorspermidine <=> Norspermidine + CO2 (R09082, EC 4.1.1.96). Catalysed by carboxynorspermidine decarboxylase: nspC (ASUIS_1900).
  meso-2,6-Diaminoheptanedioate <=> UDP-N-acetylmuramoyl-L-alanyl-gamma-D-glutamyl-meso-2,6-diaminopimelate. ATP + UDP-N-acetylmuramoyl-L-alanyl-D-glutamate + meso-2,6-Diaminoheptanedioate <=> ADP + Orthophosphate + UDP-N-acetylmuramoyl-L-alanyl-gamma-D-glutamyl-meso-2,6-diaminopimelate (R02788, EC 6.3.2.13). Catalysed by UDP-N-acetylmuramoyl-L-alanyl-D-glutamate--2,6-diaminopimelate ligase: murE (ASUIS_0634).
  UDP-N-acetylmuramoyl-L-alanyl-gamma-D-glutamyl-meso-2,6-diaminopimelate <=> UDP-N-acetylmuramoyl-L-alanyl-D-glutamyl-6-carboxy-L-lysyl-D-alanyl-D-alanine. ATP + UDP-N-acetylmuramoyl-L-alanyl-gamma-D-glutamyl-meso-2,6-diaminopimelate + D-Alanyl-D-alanine <=> ADP + Orthophosphate + UDP-N-acetylmuramoyl-L-alanyl-D-glutamyl-6-carboxy-L-lysyl-D-alanyl-D-alanine (R04617, EC 6.3.2.10). Catalysed by UDP-N-acetylmuramoyl-tripeptide--D-alanyl-D-alanine ligase: murF (ASUIS_0874).
  UDP-N-acetylmuramoyl-L-alanyl-D-glutamyl-6-carboxy-L-lysyl-D-alanyl-D-alanine <=> Undecaprenyl-diphospho-N-acetylmuramoyl-L-alanyl-D-glutamyl-meso-2,6-diaminopimeloyl-D-alanyl-D-alanine. UDP-N-acetylmuramoyl-L-alanyl-D-glutamyl-6-carboxy-L-lysyl-D-alanyl-D-alanine + di-trans,poly-cis-Undecaprenyl phosphate <=> UMP + Undecaprenyl-diphospho-N-acetylmuramoyl-L-alanyl-D-glutamyl-meso-2,6-diaminopimeloyl-D-alanyl-D-alanine (R05630, EC 2.7.8.13). Catalysed by phospho-N-acetylmuramoyl-pentapeptide-transferase: mraY (ASUIS_2244).
  Undecaprenyl-diphospho-N-acetylmuramoyl-L-alanyl-D-glutamyl-meso-2,6-diaminopimeloyl-D-alanyl-D-alanine <=> Undecaprenyl-diphospho-N-acetylmuramoyl-(N-acetylglucosamine)-L-alanyl-D-glutamyl-meso-2,6-diaminopimeloyl-D-alanyl-D-alanine. Undecaprenyl-diphospho-N-acetylmuramoyl-L-alanyl-D-glutamyl-meso-2,6-diaminopimeloyl-D-alanyl-D-alanine + UDP-N-acetyl-alpha-D-glucosamine <=> Undecaprenyl-diphospho-N-acetylmuramoyl-(N-acetylglucosamine)-L-alanyl-D-glutamyl-meso-2,6-diaminopimeloyl-D-alanyl-D-alanine + UDP (R05032, EC 2.4.1.227). Catalysed by UDP-N-acetylglucosamine--N-acetylmuramyl-(pentapeptide) pyrophosphoryl-undecaprenol N-acetylglucosamine transferase: murG (ASUIS_2254).
  O-Succinyl-L-homoserine <=> 2-Oxobutanoate. O-Succinyl-L-homoserine + H2O <=> 2-Oxobutanoate + Succinate + Ammonia (R00999, EC 2.5.1.48). Catalysed by cystathionine gamma-synthase: ASUIS_1940.
